Reactions with no subsystem in Methylomicrobium alcaliphilum (strain DSM 19304 / NCIMB 14124 / VKM B-2133 / 20Z) (part 2 of 5)
Subsystem of Path2Models BMID000000140430, a genome-scale metabolic model of Methylomicrobium alcaliphilum (strain DSM 19304 / NCIMB 14124 / VKM B-2133 / 20Z). It holds 807 reactions and 500 genes.

reaction | equation | compartment | EC | gene rule | PMID
MNXR23934_i | H(+) + NADH(2-) + a trans-octadec-2-enoyl-[acp] <-> a stearoyl-[acp] + NAD(+) | intracellular | 1.3.1.9 | - | -
MNXR63775_i | H2O + a stearoyl-[acp] <-> H(+) + stearate + holo-[acyl-carrier protein] | intracellular | 3.1.2.14 | - | -
MNXR64034_i | a cis-delta11-C30:1-[acp] + a malonyl-[acp] <-> a cis-delta13-3-oxo-C32:1-[acp] + CO(2) + holo-[acyl-carrier protein] | intracellular | 2.3.1.41 | - | -
MNXR64039_i | H(+) + a cis-delta13-3-oxo-C32:1-[acp] + NADPH <-> a cis-delta13-3-hydroxyC32:1-[acp] + NADP(+) | intracellular | 1.1.1.100 | MetaCyc_GJFB_268_MONOMER or MetaCyc_GJFB_2044_MONOMER or MetaCyc_GJFB_3946_MONOMER | -
MNXR21508_i | H(+) + an enoylglutaryl-[acp] methyl ester + NADPH <-> a glutaryl-[acp] methyl ester + NADP(+) | intracellular | 1.3.1.10 | MetaCyc_GJFB_3058_MONOMER | -
MNXR37413_i | a 3-oxo-pimelyl-[acp] methyl ester + CO(2) + holo-[acyl-carrier protein] <-> a glutaryl-[acp] methyl ester + a malonyl-[acp] | intracellular | 2.3.1.41 | - | -
MNXR64045_i | a cis-delta5-C24:1-[acp] + a malonyl-[acp] <-> a cis-delta7-3-oxo-C26:1-[acp] + CO(2) + holo-[acyl-carrier protein] | intracellular | 2.3.1.41 | - | -
MNXR64052_i | H(+) + a cis-delta7-3-oxo-C26:1-[acp] + NADPH <-> a cis-delta7-3-hydroxyC26:1-[acp] + NADP(+) | intracellular | 1.1.1.100 | MetaCyc_GJFB_268_MONOMER or MetaCyc_GJFB_2044_MONOMER or MetaCyc_GJFB_3946_MONOMER | -
MNXR20331_i | H(+) + a trans-2-enoyl-[acyl-carrier protein] + NADPH <-> NADP(+) + a 2,3,4-saturated fatty acyl-[acp] | intracellular | 1.3.1.10 | - | -
MNXR20330_i | H(+) + NADH(2-) + a trans-2-enoyl-[acyl-carrier protein] <-> a 2,3,4-saturated fatty acyl-[acp] + NAD(+) | intracellular | 1.3.1.9 | - | -
MNXR36837_i | CO(2) + a 3-oxoacyl-[acp] + holo-[acyl-carrier protein] <-> a 2,3,4-saturated fatty acyl-[acp] + a malonyl-[acp] | intracellular | 2.3.1.41 | MetaCyc_GJFB_2042_MONOMER or MetaCyc_GJFB_2046_MONOMER or MetaCyc_GJFB_2638_MONOMER | -
MNXR64020_i | a cis-delta11-3-oxo-C30:1-[acp] + CO(2) + holo-[acyl-carrier protein] <-> a cis-delta9-C28:1-[acp] + a malonyl-[acp] | intracellular | 2.3.1.41 | - | -
MNXR64009_i | a cis-delta17-C36:1-[acp] + a malonyl-[acp] <-> a cis-delta19-3-oxo-C38:1-[acp] + CO(2) + holo-[acyl-carrier protein] | intracellular | 2.3.1.41 | - | -
MNXR64012_i | H(+) + a cis-delta19-3-oxo-C38:1-[acp] + NADPH <-> a cis-delta19-3-hydroxyC38:1-[acp] + NADP(+) | intracellular | 1.1.1.100 | MetaCyc_GJFB_268_MONOMER or MetaCyc_GJFB_2044_MONOMER or MetaCyc_GJFB_3946_MONOMER | -
RXN-14014 | (4S)-4-hydroxy-2,3,4,5-tetrahydro-(2S)-dipicolinate + NADPH + H(+) <-> (S)-2,3,4,5-tetrahydrodipicolinate(2-) + NADP(+) + H2O | intracellular | - | MetaCyc_GJFB_1898_MONOMER | -
MNXR7238_i: hexadecanal:NADP+ delta2-oxidoreductase | H(+) + trans-hexadec-2-enal + NADPH <-> NADP(+) + hexadecanal | intracellular | 1.3.1.27 | MetaCyc_GJFB_1875_MONOMER | -
MNXR24631_i | H2O + formate + NADP(+) + 4,4-dimethyl-5-α-cholesta-8,14-dien-3-β-ol <-> 4,4-dimethyl-14α-formyl-5α-cholesta-8-en-3β-ol + dioxygen + NADPH | intracellular | - | MetaCyc_GJFB_779_MONOMER | -
MNXR24630_i | H(+) + 4,4-dimethyl-14α-hydroxymethyl-5α-cholesta-8-en-3β-ol + dioxygen + NADPH <-> 4,4-dimethyl-14α-formyl-5α-cholesta-8-en-3β-ol + 2 H2O + NADP(+) | intracellular | - | MetaCyc_GJFB_779_MONOMER | -
MNXR24629_i | H(+) + dioxygen + 24,25-dihydrolanosterol + NADPH <-> 4,4-dimethyl-14α-hydroxymethyl-5α-cholesta-8-en-3β-ol + H2O + NADP(+) | intracellular | - | MetaCyc_GJFB_779_MONOMER | -
MNXR57686_i | 4 H2O + formate + 3 NADP(+) + 4,4-dimethyl-5-α-cholesta-8,14-dien-3-β-ol <-> 2 H(+) + 3 dioxygen + 24,25-dihydrolanosterol + 3 NADPH | intracellular | 1.14.13.70 | MetaCyc_GJFB_779_MONOMER | -
MNXR64112_i | H(+) + NADPH + lanosterol <-> 24,25-dihydrolanosterol + NADP(+) | intracellular | 1.3.1.72 | - | -
MNXR21807_i | H(+) + avenastenone + NADPH <-> NADP(+) + avenasterol | intracellular | 1.1.1.- | - | -
MNXR24664_i | dioxygen + NADPH + 14-oxolanosterol <-> 4,4-dimethyl-5alpha-cholesta-8,14,24-trien-3beta-ol + H2O + formate + NADP(+) | intracellular | - | MetaCyc_GJFB_779_MONOMER | -
MNXR64095_i | 2 H(+) + 3 dioxygen + 3 NADPH + lanosterol <-> 4,4-dimethyl-5alpha-cholesta-8,14,24-trien-3beta-ol + 4 H2O + formate + 3 NADP(+) | intracellular | 1.14.13.70 | MetaCyc_GJFB_779_MONOMER | -
MNXR2552_i: glycinamide ribonucleotide transformylase | H(+) + N(2)-formyl-N(1)-(5-phospho-D-ribosyl)glycinamide(2-) + ADP + phosphate <-> ATP + formate + N(1)-(5-phospho-D-ribosyl)glycinamide(1-) | intracellular | 2.1.2.- | MetaCyc_GJFB_1370_MONOMER | -
MNXR22038_i | H(+) + a reduced hydrogenase 3 + CO(2) <-> an oxidized hydrogenase 3 + formate | intracellular | - | MetaCyc_GJFB_220_MONOMER | -
MNXR62576_i | 2 H(+) + a reduced hydrogenase 3 <-> an oxidized hydrogenase 3 + H2 | intracellular | - | - | -
MNXR63898_i | 2 H(+) + H2 + a menaquinone <-> 2 H(+) + a menaquinol | intracellular | 1.12.99.6 | MetaCyc_GJFB_3749_MONOMER | -
MNXR52426_i | 2 H(+) + nitrite + H2O + a menaquinone <-> 2 H(+) + nitrate + a menaquinol | intracellular | 1.7.5.1 | MetaCyc_GJFB_2304_MONOMER | -
MNXR62553_i | H2O + dinitrogen oxide + a menaquinone <-> 2 nitric oxide + a menaquinol | intracellular | 1.7.5.2 | MetaCyc_GJFB_1176_MONOMER | -
MNXR63934_i | protoporphyrinogen(2-) + 3 a menaquinone <-> 3 a menaquinol + Protoporphyrin | intracellular | 1.3.5.3 | - | -
MNXR52452_i | a menaquinol + oxaloacetate <-> a menaquinone + (S)-malate | intracellular | 1.1.5.4 | - | -
MNXR52112_i | succinate(2-) + a menaquinone <-> a menaquinol + fumarate(2-) | intracellular | 1.3.5.4 | MetaCyc_GJFB_2697_MONOMER | -
MNXR22505_i | L-canavanine + fumarate(2-) <-> canavaninosuccinate | intracellular | 4.3.2.1 | MetaCyc_GJFB_3093_MONOMER | -
MNXR20784_i | H(+) + canavaninosuccinate + diphosphate(3-) + AMP <-> O-ureidohomoserine + ATP + L-aspartate(1-) | intracellular | 6.3.4.5 | MetaCyc_GJFB_2659_MONOMER | -
MNXR23556_i | carbamoyl phosphate(2-) + L-canaline <-> O-ureidohomoserine + phosphate | intracellular | 2.1.3.- | MetaCyc_GJFB_1813_MONOMER | -
MNXR20684_i | H(+) + 2 H2O + hydrogen peroxide + quinolinate(2-) + phosphate <-> dioxygen + L-aspartate(1-) + glycerone phosphate | intracellular | - | MetaCyc_GJFB_2256_MONOMER | -
MNXR55084_i | H(+) + succinate(2-) + Iminoaspartate <-> L-aspartate(1-) + fumarate(2-) | intracellular | 1.4.3.-, 1.4.3.16 | MetaCyc_GJFB_588_MONOMER | -
MNXR1539_i: Phosphoenolpyruvate:glycerone phosphotransferase | pyruvate + glycerone phosphate <-> glycerone + phosphoenolpyruvate | intracellular | 2.7.1.121 | MetaCyc_GJFB_3981_MONOMER | -
MNXR37937_i | glycerone + D-glyceraldehyde 3-phosphate <-> beta-D-fructofuranose 6-phosphate(2-) | intracellular | 4.1.2.- | MetaCyc_GJFB_857_MONOMER | -
MNXR37417_i | H(+) + ADP + beta-D-fructofuranose 6-phosphate(2-) <-> keto-D-fructose + ATP | intracellular | 2.7.1.4 | MetaCyc_GJFB_624_MONOMER | -
MNXR6776_i | oxaloacetate + phosphate <-> bicarbonate + phosphoenolpyruvate | intracellular | 4.1.1.31 | - | -
MNXR1328_i: Cyanate aminohydrolase | H(+) + 2 CO(2) + NH4(+) <-> 3 H(+) + isocyanic acid + bicarbonate | intracellular | 4.2.1.104 | MetaCyc_GJFB_1292_MONOMER | -
MNXR1067_i: R07641 | 2 H(+) + carbamoyl phosphate(2-) + 2 ADP + phosphate <-> NH4(+) + 2 ATP + bicarbonate | intracellular | 6.3.4.16, 6.3.5.5 | MetaCyc_GJFB_1821_MONOMER | -
MNXR61852_i | H(+) + ADP + phosphate + malonyl-CoA <-> acetyl-CoA(4-) + ATP + bicarbonate | intracellular | 6.4.1.2 | MetaCyc_GJFB_2315_MONOMER or MetaCyc_GJFB_2357_MONOMER or MetaCyc_GJFB_3483_MONOMER | -
MNXR20175_i | H(+) + a carboxylated-biotinylated [BCCP dimer] + ADP + phosphate <-> ATP + bicarbonate + a biotinylated [BCCP dimer] | intracellular | 6.3.4.14 | MetaCyc_GJFB_2316_MONOMER or MetaCyc_GJFB_2357_MONOMER | -
MNXR22800_i | 2 a biotinylated [BCCP monomer] <-> a biotinylated [BCCP dimer] | intracellular | - | - | -
MNXR63875_i | a biotinylated [BCCP dimer] + malonyl-CoA <-> a carboxylated-biotinylated [BCCP dimer] + acetyl-CoA(4-) | intracellular | 6.4.1.2 | MetaCyc_GJFB_3483_MONOMER | -
MNXR38079_i: TDPFUCACTRANS-RXN.c | H(+) + CoA + dTDP-4-acetamido-4,6-dideoxy-D-galactose <-> dTDP-4-amino-4,6-dideoxy-D-galactose + acetyl-CoA(4-) | intracellular | 2.3.1.-, 2.3.1.210 | - | -
MNXR33700_i: dTDP-4-amino-4,6-dideoxy-D-galactose:2-oxoglutarate aminotransferase | dTDP-4-amino-4,6-dideoxy-D-galactose + 2-oxoglutarate <-> dTDP-4-dehydro-6-deoxy-alpha-D-glucose + L-glutamate | intracellular | 2.6.1.-, 2.6.1.59 | MetaCyc_GJFB_2753_MONOMER | -
MNXR33709_i: L-Lysine:2-oxoglutarate 6-aminotransferase | 2-oxoglutarate + L-lysinium(1+) <-> allysine zwitterion + L-glutamate | intracellular | 2.6.1.36 | - | -
MNXR62712_i | H(+) + 2-oxoglutarate + an aminated amine donor <-> L-glutamate + a deaminated amine donor | intracellular | 2.6.1.- | - | -
MNXR61343_i: L-glutamate:ferredoxin oxidoreductase (deaminating) | 3 H(+) + NH4(+) + 2 reduced ferredoxin + 2-oxoglutarate <-> 2 oxidized ferredoxin + H2O + L-glutamate | intracellular | 1.4.7.1 | MetaCyc_GJFB_2982_MONOMER | -
MNXR35949_i | H2O + a glutathione-toxin conjugate <-> a [Cys-Gly]-S-conjugate + L-glutamate | intracellular | 3.4.19.9 | MetaCyc_GJFB_2068_MONOMER or MetaCyc_GJFB_2917_MONOMER | -
MNXR36124_i | S-alkyl-L-cysteine + glycine <-> a [Cys-Gly]-S-conjugate + H2O | intracellular | 3.4.11.2 | MetaCyc_GJFB_3900_MONOMER | -
MNXR63924_i | 2 H(+) + diphosphate(3-) + AMP + glutamyl-queuosine at position 34 of a tRNAAsp <-> ATP + L-glutamate + queuosine at position 34 of a tRNAAsp | intracellular | 2.4.1.- | MetaCyc_GJFB_2876_MONOMER | -
MNXR63159_i | H2O + 4-hydroxy-2-nonenal-glutathione conjugate <-> L-glutamate + 4-hydroxy-2-nonenal-[Cys-Gly] conjugate | intracellular | 3.4.19.9 | - | -
MNXR63160_i | H2O + 4-hydroxy-2-nonenal-[Cys-Gly] conjugate <-> glycine + 4-hydroxy-2-nonenal-[L-Cys] conjugate | intracellular | 3.4.11.2 | - | -
MNXR61836_i | H(+) + glycine + succinyl-CoA <-> CoA + CO(2) + 5-aminolevulinate | intracellular | 2.3.1.37 | MetaCyc_GJFB_2338_MONOMER | -
MNXR64084_i | a cis-delta15-C34:1-[acp] + a malonyl-[acp] <-> a cis-delta17-3-oxo-C36:1-[acp] + CO(2) + holo-[acyl-carrier protein] | intracellular | 2.3.1.41 | - | -
MNXR64086_i | H(+) + a cis-delta17-3-oxo-C36:1-[acp] + NADPH <-> a cis-delta17-3-hydroxyC36:1-[acp] + NADP(+) | intracellular | 1.1.1.100 | MetaCyc_GJFB_268_MONOMER or MetaCyc_GJFB_2044_MONOMER or MetaCyc_GJFB_3946_MONOMER | -
MNXR5779_i | 2 H2O + NADP(+) + 14-oxolanosterol <-> H(+) + dioxygen + NADPH + 14-hydroxylanosterol | intracellular | - | MetaCyc_GJFB_779_MONOMER | -
MNXR64137_i | H2O + NADP(+) + 14-hydroxylanosterol <-> H(+) + dioxygen + NADPH + lanosterol | intracellular | - | MetaCyc_GJFB_779_MONOMER | -
MNXR21517_i: R09996 | dioxygen + dinitrogen <-> 2 nitric oxide | intracellular | - | - | -
MNXR22275_i | H2O + 2 an oxidized pseudoazurin + dinitrogen oxide <-> 2 H(+) + a reduced pseudoazurin + 2 nitric oxide | intracellular | 1.7.9.- | MetaCyc_GJFB_1176_MONOMER | -
MNXR62050_i | H2O + 2 ferricytochrome c + dinitrogen oxide <-> 2 H(+) + 2 a reduced c-type cytochrome + 2 nitric oxide | intracellular | 1.7.2.5 | MetaCyc_GJFB_1176_MONOMER | -
MNXR61915_i | 2 H2O + 2 ferricytochrome c <-> 2 a reduced c-type cytochrome + hydrogen peroxide | intracellular | 1.11.1.5 | MetaCyc_GJFB_1803_MONOMER or MetaCyc_GJFB_2277_MONOMER or MetaCyc_GJFB_3852_MONOMER | -
MNXR63084_i | a reduced c-type cytochrome + an oxidized cytochrome c554 <-> a reduced cytochrome c554 + ferricytochrome c | intracellular | - | - | -
MNXR63098_i | H(+) + nitrite + a reduced c-type cytochrome + H2O <-> ferricytochrome c + dioxygen + hydroxylamine | intracellular | 1.7.3.- | MetaCyc_GJFB_1847_MONOMER | -
MNXR61976_i | H2O + 2 ferricytochrome c + hydroxylamine <-> 5 H(+) + nitrite + 2 a reduced c-type cytochrome | intracellular | 1.7.2.- | MetaCyc_GJFB_929_MONOMER or MetaCyc_GJFB_1847_MONOMER | -
MNXR63083_i | 3 H(+) + a reduced c-type cytochrome + nitric oxide <-> ferricytochrome c + hydroxylamine | intracellular | 1.7.2.- | - | -
MNXR62554_i | H2O + 2 ferricytochrome c + dinitrogen <-> 2 H(+) + 2 a reduced c-type cytochrome + dinitrogen oxide | intracellular | 1.7.2.4 | - | -
MNXR61920_i | 2 H(+) + 2 a reduced c-type cytochrome + pyruvate <-> 2 ferricytochrome c + (R)-lactate | intracellular | 1.1.2.4 | MetaCyc_GJFB_538_MONOMER | -
MNXR64192_i | H2O + 2 ferricytochrome c + HSO(3)(-) <-> 2 a reduced c-type cytochrome + sulfate | intracellular | 1.8.2.1 | MetaCyc_GJFB_1467_MONOMER | -
MNXR61914_i | 2 H2O + 4 ferricytochrome c <-> 4 a reduced c-type cytochrome + dioxygen | intracellular | 1.9.3.1 | MetaCyc_GJFB_1306_MONOMER or MetaCyc_GJFB_1307_MONOMER or MetaCyc_GJFB_1308_MONOMER or MetaCyc_GJFB_2330_MONOMER or MetaCyc_GJFB_2332_MONOMER or MetaCyc_GJFB_2333_MONOMER or MetaCyc_GJFB_3914_MONOMER | -
MNXR61471_i | 7 H(+) + nitrite + 6 a reduced c-type cytochrome <-> NH4(+) + 2 H2O + 6 ferricytochrome c | intracellular | 1.7.2.2 | MetaCyc_GJFB_3305_MONOMER | -
MNXR62051_i | H2O + nitric oxide + ferricytochrome c <-> 2 H(+) + nitrite + a reduced c-type cytochrome | intracellular | 1.7.2.1 | MetaCyc_GJFB_3305_MONOMER | -
MNXR62049_i | nitrite + ferricytochrome <-> nitrate + ferrocytochrome | intracellular | 1.9.6.1 | MetaCyc_GJFB_2304_MONOMER | -
MNXR63207_i | H2O + hydroxylamine + an oxidized electron acceptor <-> 3 H(+) + nitrite + AH2 | intracellular | - | MetaCyc_GJFB_1847_MONOMER | -
MNXR57578_i | 2 H(+) + 2-iminoacetate + 5'-deoxyadenosine + L-methionine zwitterion + 4-methylphenol + an oxidized electron acceptor <-> S-adenosyl-L-methionine + AH2 + L-tyrosine zwitterion | intracellular | 4.1.99.19 | - | -
MNXR57340_i: formate:acceptor oxidoreductase | H(+) + formate + an oxidized electron acceptor <-> CO(2) + AH2 | intracellular | 1.1.99.33 | MetaCyc_GJFB_220_MONOMER | -
MNXR62055_i | H2O + 3-demethylubiquinol-8 + an oxidized electron acceptor <-> 5-methoxy-2-methyl-3-octaprenylhydroquinone + AH2 + dioxygen | intracellular | 1.14.-.- | MetaCyc_GJFB_2981_MONOMER | -
MNXR36762_i | H(+) + 5-methoxy-2-methyl-3-octaprenylhydroquinone + S-adenosyl-L-homocysteine <-> S-adenosyl-L-methionine + 6-methoxy-2-octaprenylhydroquinone | intracellular | 2.1.1.201 | MetaCyc_GJFB_3570_MONOMER | -
MNXR36761_i | H2O + NADP(+) + 6-methoxy-2-octaprenylhydroquinone <-> H(+) + 2-methoxy-6-(all-trans-octaprenyl)phenol + dioxygen + NADPH | intracellular | 1.14.13.- | MetaCyc_GJFB_2981_MONOMER | -
MNXR9564_i | H(+) + N(omega)-hydroxyarginine + CO(2) + succinate(2-) <-> 2-oxoglutarate + dioxygen + L-argininium(1+) | intracellular | 1.14.11.34 | - | -
MNXR3068_i | D-threo-isocitrate(3-) + NAD(+) <-> NADH(2-) + CO(2) + 2-oxoglutarate | intracellular | 1.1.1.286, 1.1.1.41 | MetaCyc_GJFB_3041_MONOMER | -
MNXR19607_i | 2 H(+) + a [2-oxoglutarate dehydrogenase E2 protein] N6-lipoyl-L-lysine + 2-oxoglutarate <-> a [2-oxoglutarate dehydrogenase E2 protein] N6-S-succinyldihydrolipoyl-L-lysine + CO(2) | intracellular | 1.2.4.2 | MetaCyc_GJFB_1594_MONOMER or MetaCyc_GJFB_1595_MONOMER | -
MNXR63852_i | H(+) + a [2-oxoglutarate dehydrogenase E2 protein] N6-dihydrolipoyl-L-lysine + succinyl-CoA <-> CoA + a [2-oxoglutarate dehydrogenase E2 protein] N6-S-succinyldihydrolipoyl-L-lysine | intracellular | 2.3.1.61 | MetaCyc_GJFB_1594_MONOMER or MetaCyc_GJFB_1595_MONOMER | -
MNXR37790_i | a 3-oxo-petroslinoyl-[acp] + CO(2) + holo-[acyl-carrier protein] <-> a Δ4-hexadecenoyl-[acp] + a malonyl-[acp] | intracellular | - | - | -
MNXR62017_i | H(+) + holo-[acyl-carrier protein] + malonyl-CoA <-> CoA + a malonyl-[acp] | intracellular | 2.3.1.39 | MetaCyc_GJFB_2045_MONOMER | -
MNXR62388_i | a 3-oxo-glutaryl-[acp] methyl ester + CoA + CO(2) <-> a malonyl-[acp] + malonyl-CoA methyl ester | intracellular | 2.3.1.180 | - | -
MNXR47463_i | CO(2) + an acetoacetyl-[acp] + holo-[acyl-carrier protein] <-> acetyl-[acyl-carrier protein] + a malonyl-[acp] | intracellular | 2.3.1.41 | MetaCyc_GJFB_266_MONOMER or MetaCyc_GJFB_269_MONOMER or MetaCyc_GJFB_2042_MONOMER or MetaCyc_GJFB_2046_MONOMER or MetaCyc_GJFB_2638_MONOMER | -
MNXR24531_i | CoA + CO(2) + a 3-oxo-behenoyl-[acp] <-> icosanoyl-CoA(4-) + a malonyl-[acp] | intracellular | 2.3.1.41 | MetaCyc_GJFB_266_MONOMER or MetaCyc_GJFB_269_MONOMER or MetaCyc_GJFB_2042_MONOMER or MetaCyc_GJFB_2046_MONOMER or MetaCyc_GJFB_2638_MONOMER | -
MNXR37931_i | a cis-Δ3-decenoyl-[acp] + a malonyl-[acp] <-> a 3-oxo-cis-Δ5-dodecenoyl-[acp] + CO(2) + holo-[acyl-carrier protein] | intracellular | - | MetaCyc_GJFB_2042_MONOMER or MetaCyc_GJFB_2046_MONOMER or MetaCyc_GJFB_2638_MONOMER | -
MNXR24130_i | H(+) + a 3-oxo-cis-Δ5-dodecenoyl-[acp] + NADPH <-> a 3R-hydroxy cis Δ5-dodecenoyl-[acp] + NADP(+) | intracellular | 1.1.1.100 | MetaCyc_GJFB_268_MONOMER or MetaCyc_GJFB_2044_MONOMER or MetaCyc_GJFB_3946_MONOMER | -
MNXR24131_i | a trans-Δ3-cis-Δ5-dodecenoyl-[acp] + H2O <-> a 3R-hydroxy cis Δ5-dodecenoyl-[acp] | intracellular | 4.2.1.59 | - | -
MNXR62505_i | H(+) + episterone + NADPH <-> NADP(+) + episterol | intracellular | 1.1.1.- | - | -
MNXR63308_i | 2 H(+) + 5-dehydro episterol <-> episterol | intracellular | 1.3.3.- | - | -
MNXR21797_i | H(+) + cycloeucalenone + NADPH <-> cycloeucalenol + NADP(+) | intracellular | 1.1.1.- | - | -
MNXR2261_i: reduced-riboflavin:NADP+ oxidoreductase | 2 H(+) + riboflavin + NADPH <-> H(+) + reduced riboflavin + NADP(+) | intracellular | 1.5.1.30, 1.5.1.41 | MetaCyc_GJFB_1818_MONOMER | -
MNXR23222_i | H(+) + dioxygen + NADPH + 24-epi-campesterol <-> brassicasterol + 2 H2O + NADP(+) | intracellular | 1.3.1.- | MetaCyc_GJFB_779_MONOMER | -
MNXR21770_i | 2 H(+) + 4α,14α-dimethyl-5α-cholesta-8,24-dien-3β-ol + 3 dioxygen + 3 NADPH <-> 4α-methyl-5α-cholesta-8,14,24-trien-3β-ol + 4 H2O + formate + 3 NADP(+) | intracellular | 1.14.13.70 | MetaCyc_GJFB_779_MONOMER | -
MNXR2834_i: GTP 7,8-8,9-dihydrolase | H2O + GTP <-> H(+) + formate + 7,8-dihydroneopterin 3'-triphosphate(4-) | intracellular | 3.5.4.16 | MetaCyc_GJFB_2055_MONOMER | -
RXN-13961 | a 14alpha-methylsteroid: + 3 dioxygen + 3 NADPH + 2 H(+) <-> a delta14steroid: + formate + 4 H2O + 3 NADP(+) | intracellular | - | MetaCyc_GJFB_779_MONOMER | -
MNXR57577_i | 3 H(+) + 5'-deoxyadenosine + formate + L-methionine zwitterion + 4-amino-2-methyl-5-phosphonatomethylpyrimidine(2-) + carbon monoxide <-> S-adenosyl-L-methionine + 5-amino-1-(5-phosphonato-D-ribosyl)imidazol-3-ium | intracellular | 4.1.99.17 | MetaCyc_GJFB_666_MONOMER | -
MNXR37816_i | H(+) + S-adenosyl-L-methionine + cobalt-precorrin-3 <-> S-adenosyl-L-homocysteine + cobalt-precorrin-4 | intracellular | 2.1.1.131 | MetaCyc_GJFB_1527_MONOMER | -
MNXR37817_i | S-adenosyl-L-homocysteine + cobalt-precorrin-5A <-> S-adenosyl-L-methionine + cobalt-precorrin-4 | intracellular | 2.1.1.133 | MetaCyc_GJFB_1535_MONOMER | -
MNXR37815_i | H(+) + S-adenosyl-L-homocysteine + cobalt-precorrin-3 <-> S-adenosyl-L-methionine + cobalt-precorrin-2 | intracellular | 2.1.1.151 | MetaCyc_GJFB_1530_MONOMER | -
MNXR63613_i | 4 H(+) + cobalt-precorrin-2 <-> precorrin-2(7-) + Co(2+) | intracellular | 4.99.1.3 | MetaCyc_GJFB_1534_MONOMER | -
MNXR61936_i | 2 H(+) + NADH(2-) + sirohydrochlorin <-> H(+) + precorrin-2(7-) + NAD(+) | intracellular | 1.3.1.76 | MetaCyc_GJFB_1525_MONOMER or MetaCyc_GJFB_2655_MONOMER | -
MNXR4115_i | H(+) + precorrin-3A(7-) + S-adenosyl-L-homocysteine <-> S-adenosyl-L-methionine + precorrin-2(7-) | intracellular | 2.1.1.130 | MetaCyc_GJFB_1530_MONOMER | -
MNXR6043_i | S-adenosyl-L-homocysteine + precorrin-2(7-) <-> S-adenosyl-L-methionine + precorrin-1(8-) | intracellular | 2.1.1.107 | MetaCyc_GJFB_462_MONOMER | -
MNXR5475_i: S-adenosyl-L-methionine:uroporphyrinogen-III C-methyltransferase | H(+) + S-adenosyl-L-homocysteine + precorrin-1(8-) <-> S-adenosyl-L-methionine + uroporphyrinogen III(8-) | intracellular | 2.1.1.107 | MetaCyc_GJFB_1525_MONOMER or MetaCyc_GJFB_2655_MONOMER | -
MNXR21608_i | N6-dimethyladenine1518/N6-dimethyladenine1519in 16S rRNA + 4 S-adenosyl-L-homocysteine <-> adenine1518/adenine1519 in 16S rRNA + 4 S-adenosyl-L-methionine | intracellular | 2.1.1.182 | MetaCyc_GJFB_1137_MONOMER | -
MNXR24845_i | S-adenosyl-L-homocysteine + N7-methylguanine46 in tRNA <-> guanine46 in tRNA + S-adenosyl-L-methionine | intracellular | 2.1.1.33 | MetaCyc_GJFB_161_MONOMER | -
MNXR49698_i | S-adenosyl-L-homocysteine + a methylated methyl acceptor <-> S-adenosyl-L-methionine + a demethylated methyl acceptor | intracellular | 2.1.1.- | - | -
MNXR57389_i | H(+) + N2-methylguanine1835 in 23S rRNA + S-adenosyl-L-homocysteine <-> guanine1835 in 23S rRNA + S-adenosyl-L-methionine | intracellular | 2.1.1.174 | MetaCyc_GJFB_1842_MONOMER | -
MNXR61903_i | S-adenosyl-L-methionine + peptidyl-glutamate <-> a protein-L-glutamate--O5-methyl-ester + S-adenosyl-L-homocysteine | intracellular | 2.1.1.80 | MetaCyc_GJFB_2888_MONOMER | -
MNXR19361_i | H(+) + S-adenosyl-L-homocysteine + a protein L-β-isoaspartate α-methyl ester <-> S-adenosyl-L-methionine + a [protein]-L-β-isoaspartate | intracellular | 2.1.1.77 | MetaCyc_GJFB_365_MONOMER or MetaCyc_GJFB_1484_MONOMER or MetaCyc_GJFB_1732_MONOMER | -
MNXR62389_i | S-adenosyl-L-homocysteine + malonyl-CoA methyl ester <-> S-adenosyl-L-methionine + malonyl-CoA | intracellular | 2.1.1.197 | - | -
MNXR9218_i | 2 H(+) + S-adenosyl-L-homocysteine + cobalt-precorrin-6A <-> S-adenosyl-L-methionine + cobalt-precorrin-5B | intracellular | 2.1.1.195 | MetaCyc_GJFB_1532_MONOMER | -
MNXR9226_i | H2O + cobalt-precorrin-5A <-> H(+) + cobalt-precorrin-5B + acetaldehyde | intracellular | 3.7.1.12 | MetaCyc_GJFB_1528_MONOMER | -
MNXR63891_i | 2-amino-3-hydroxybutanoic acid <-> glycine + acetaldehyde | intracellular | 4.1.2.5 | MetaCyc_GJFB_3240_MONOMER | -
MNXR20389_i | glycine + a [glycine-cleavage complex H protein] N6-lipoyl-L-lysine <-> a [glycine-cleavage complex H protein] N6-aminomethyldihydrolipoyl-L-lysine + CO(2) | intracellular | 1.4.4.2 | - | -
MNXR62640_i | 2 H(+) + 2-Methyl-4-amino-5-hydroxymethylpyrimidine diphosphate + 2-(2-carboxy-4-methylthiazol-5-yl)ethyl phosphate <-> diphosphate(3-) + CO(2) + thiamine(1+) monophosphate(2-) | intracellular | 2.5.1.3 | MetaCyc_GJFB_1042_MONOMER | -
MNXR62231_i | 2-Hydroxymuconate semialdehyde + CO(2) <-> H(+) + H(+) + 2-hydroxy-5-carboxymuconate-6-semialdehyde | intracellular | - | - | -
MNXR21085_i | H(+) + 2-hydroxy-5-carboxymuconate-6-semialdehyde <-> 3,4-dihydroxybenzoate + dioxygen | intracellular | - | - | -
MNXR21290_i | 6-(2-amino-2-carboxylatoethyl)-1,2,3,4-tetrahydroquinoline-2,4-dicarboxylate + dioxygen <-> 6-(2-amino-2-carboxylatoethyl)-7-hydroxy-8-oxo-1,2,3,4,7,8-hexahydroquinoline-2,4-dicarboxylate | intracellular | - | - | -
MNXR21291_i | 2 H(+) + 2 H2O + 2 hydrogen peroxide + pyrroloquinoline quinone <-> 3 dioxygen + 6-(2-amino-2-carboxylatoethyl)-7-hydroxy-8-oxo-1,2,3,4,7,8-hexahydroquinoline-2,4-dicarboxylate | intracellular | - | MetaCyc_GJFB_606_MONOMER | -
MNXR9325_i: S-sulfanylglutathione:oxygen oxidoreductase | H2O + S-sulfanylglutathionate(1-) + dioxygen <-> H(+) + glutathione + HSO(3)(-) | intracellular | 1.13.11.18 | - | -
MNXR24790_i | elemental sulfur + glutathione <-> S-sulfanylglutathionate(1-) | intracellular | - | - | -
MNXR24786_i | 6 H(+) + 4 Fe(2+) + glutathione + HSO(3)(-) <-> H(+) + 4 Fe(3+) + 3 H2O + S-sulfanylglutathionate(1-) | intracellular | - | - | -
MNXR23095_i | glutathione + intracellular S0 <-> S-sulfanylglutathionate(1-) | intracellular | - | - | -
MNXR37333_i | 2 H(+) + 2 S-sulfanylglutathionate(1-) <-> bisorganyltrisulfane + hydrogen sulfide | intracellular | - | - | -
MNXR49357_i | an electron-transfer-related quinone + hydrogen sulfide <-> intracellular S0 + an electron-transfer-related quinol | intracellular | 1.8.5.4 | MetaCyc_GJFB_276_MONOMER | -
MNXR37479_i | intracellular S0 + holo-[acyl-carrier protein] <-> a perthiol + intracellular S0 | intracellular | - | - | -
MNXR37480_i | a DsrEFH complex + a perthiol <-> [DsrEFH complex] persulfide + holo-[acyl-carrier protein] | intracellular | - | - | -
MNXR21810_i | a DsrEFH complex + [DsrC] persulfide <-> [DsrEFH complex] persulfide + a DsrC sulfur carrier protein | intracellular | - | - | -
MNXR21790_i | 3 H2O + [DsrC] persulfide <-> HSO(3)(-) + a DsrC sulfur carrier protein | intracellular | 1.8.99.1 | MetaCyc_GJFB_3305_MONOMER or MetaCyc_GJFB_3831_MONOMER | -
MNXR21792_i | a DsrC protein with an intramolecular disulfide bond <-> a DsrC sulfur carrier protein | intracellular | - | - | -
MNXR21811_i | 3 H2O + [DsrC] persulfide <-> HSO(3)(-) + a DsrC protein with an intramolecular disulfide bond | intracellular | 1.8.99.1 | MetaCyc_GJFB_3305_MONOMER or MetaCyc_GJFB_3831_MONOMER | -
MNXR37478_i | a DsrC protein with an intramolecular disulfide bond + hydrogen sulfide <-> [DsrC] persulfide | intracellular | - | - | -
MNXR23192_i | H(+) + HSO(3)(-) <-> HSO(3)(-) | intracellular | - | - | -
MNXR20355_i | H(+) + 2 H(+) + 2 Fe(2+) + sulfate <-> 2 Fe(3+) + H2O + HSO(3)(-) | intracellular | - | MetaCyc_GJFB_1467_MONOMER | -
MNXR22215_i | 2 Fe(2+) + 2 dioxygen <-> 2 Fe(3+) + 2 superoxide | intracellular | - | - | -
MNXR4893_i: superoxide:superoxide oxidoreductase | 2 H(+) + 2 superoxide <-> hydrogen peroxide + dioxygen | intracellular | 1.15.1.1 | MetaCyc_GJFB_3340_MONOMER | -
MNXR4244_i: L-phenylalanine,tetrahydrobiopterin:oxygen oxidoreductase(4-hydroxylating) | 5,6,7,8-tetrahydrobiopterin + dioxygen + L-phenylalanine <-> 4a-hydroxytetrahydrobiopterin + L-tyrosine zwitterion | intracellular | 1.14.16.1 | - | -
MNXR37718_i | 4a-hydroxytetrahydrobiopterin <-> H2O + 7,8-dihydrobiopterin | intracellular | 4.2.1.96 | MetaCyc_GJFB_1851_MONOMER | -
MNXR37719_i | 5,6,7,8-tetrahydrobiopterin + NAD(+) <-> H(+) + NADH(2-) + 7,8-dihydrobiopterin | intracellular | 1.5.1.- | - | -
MNXR23953_i | H(+) + NADH(2-) + a trans tetradec-2-enoyl-[acp] <-> a myristoyl-[acp] + NAD(+) | intracellular | 1.3.1.9 | - | -
MNXR37202_i | (KDO)2-(palmitoleoyl-myristoyl)-lipid A + holo-[acyl-carrier protein] <-> a myristoyl-[acp] + (KDO)2-(palmitoleoyl)-lipid IVA | intracellular | 2.3.1.- | - | -
MNXR37201_i | holo-[acyl-carrier protein] + Kdo2-lipid A(6-) <-> (KDO)2-(lauroyl)-lipid IVA + a myristoyl-[acp] | intracellular | 2.3.1.- | MetaCyc_GJFB_2536_MONOMER or MetaCyc_GJFB_3654_MONOMER | -
MNXR23091_i | 2 H2O + L-1-piperideine-6-carboxylate + NAD(+) <-> H(+) + NADH(2-) + L-2-aminoadipate | intracellular | 1.2.1.- | MetaCyc_GJFB_1741_MONOMER | -
MNXR21806_i | NADH(2-) + avenastenone + CO(2) <-> 4α-carboxy-stigmasta-7,24(241)-dien-3β-ol + NAD(+) | intracellular | 1.1.1.- | - | -
MNXR21805_i | NADH(2-) + 4α-formyl-stigmasta-7,24(241)-dien-3β-ol + ferricytochrome b5 + dioxygen <-> 4α-carboxy-stigmasta-7,24(241)-dien-3β-ol + ferrocytochrome b5 + H2O + NAD(+) | intracellular | 1.14.13.- | - | -
MNXR21804_i | NADH(2-) + 4α-hydroxymethyl-stigmasta-7,24(241)-dien-3β-ol + ferricytochrome b5 + dioxygen <-> 4α-formyl-stigmasta-7,24(241)-dien-3β-ol + ferrocytochrome b5 + 2 H2O + NAD(+) | intracellular | 1.14.13.- | - | -
MNXR21803_i | NADH(2-) + ferricytochrome b5 + (Z)-24-ethylidenelophenol + dioxygen <-> 4α-hydroxymethyl-stigmasta-7,24(241)-dien-3β-ol + ferrocytochrome b5 + H2O + NAD(+) | intracellular | 1.14.13.- | - | -
MNXR21800_i | NADH(2-) + 4α-formyl-ergosta-7,24(241)-dien-3β-ol + ferricytochrome b5 + dioxygen <-> 4α-carboxy-ergosta-7,24(241)-dien-3β-ol + ferrocytochrome b5 + H2O + NAD(+) | intracellular | 1.14.13.- | - | -
MNXR21801_i | NADH(2-) + episterone + CO(2) <-> 4α-carboxy-ergosta-7,24(241)-dien-3β-ol + NAD(+) | intracellular | 1.1.1.- | - | -
MNXR21799_i | NADH(2-) + 4α-hydroxymethyl-ergosta-7,24(241)-dien-3β-ol + ferricytochrome b5 + dioxygen <-> 4α-formyl-ergosta-7,24(241)-dien-3β-ol + ferrocytochrome b5 + 2 H2O + NAD(+) | intracellular | 1.14.13.- | - | -
MNXR21798_i | NADH(2-) + ferricytochrome b5 + 24-methylidenelophenol + dioxygen <-> 4α-hydroxymethyl-ergosta-7,24(241)-dien-3β-ol + ferrocytochrome b5 + H2O + NAD(+) | intracellular | 1.14.13.- | - | -
MNXR21795_i | NADH(2-) + 4α-formyl,4β,14α-dimethyl-9β,19-cyclo-5α-ergost-24(241)-en-3β-ol + ferricytochrome b5 + dioxygen <-> 4α-carboxy-4β,14α-dimethyl-9β,19-cyclo-5α-ergost-24(241)-en-3β-ol + ferrocytochrome b5 + H2O + NAD(+) | intracellular | 1.14.13.- | - | -
MNXR21796_i | NADH(2-) + cycloeucalenone + CO(2) <-> 4α-carboxy-4β,14α-dimethyl-9β,19-cyclo-5α-ergost-24(241)-en-3β-ol + NAD(+) | intracellular | 1.1.1.- | - | -
MNXR21794_i | NADH(2-) + ferricytochrome b5 + dioxygen + 24-methylenecycloartanol <-> 4α-hydroxymethyl,4β,14α-dimethyl-9β,19-cyclo-5α-ergost-24(241)-en-3β-ol + ferrocytochrome b5 + H2O + NAD(+) | intracellular | 1.14.13.- | - | -
MNXR21793_i | NADH(2-) + 4α-hydroxymethyl,4β,14α-dimethyl-9β,19-cyclo-5α-ergost-24(241)-en-3β-ol + ferricytochrome b5 + dioxygen <-> 4α-formyl,4β,14α-dimethyl-9β,19-cyclo-5α-ergost-24(241)-en-3β-ol + ferrocytochrome b5 + 2 H2O + NAD(+) | intracellular | 1.14.13.- | - | -
MNXR64215_i | H2O + 2 NAD(+) + UDP-N-acetyl-alpha-D-mannosamine <-> 3 H(+) + 2 NADH(2-) + UDP-N-acetyl-beta-D-mannosaminouronate | intracellular | 1.1.1.- | MetaCyc_GJFB_3560_MONOMER | -
MNXR56888_i | H(+) + UDP + beta-D-ManNAcA-(1->4)-alpha-D-GlcNAc-1-diphospho-ditrans,octacis-undecaprenol <-> N-acetyl-D-glucosaminyldiphospho-ditrans,octacis-undecaprenol + UDP-N-acetyl-beta-D-mannosaminouronate | intracellular | 2.4.1.180 | - | -